Pathway: Pinene, camphor and geraniol degradation - Staphylococcus aureus RF122
KEGG pathway sab00907
Organism: Staphylococcus aureus RF122 (Prokaryotes > Bacteria > Bacilli > Staphylococcus)
Genes are placed on KEGG's reference pathway by orthology. The organism may not use every step.
Class: Metabolism > Metabolism of terpenoids and polyketides

## Reactions
  7-Methyl-3-oxo-6-octenoyl-CoA => 5-Methylhex-4-enoyl-CoA. 7-Methyl-3-oxo-6-octenoyl-CoA + CoA <=> 5-Methylhex-4-enoyl-CoA + Acetyl-CoA (R08091, EC 2.3.1.16). Catalysed by acetyl-CoA acyltransferase: SAB0170c.
  5-Methyl-3-oxo-4-hexenoyl-CoA => 3-Methylcrotonyl-CoA. 5-Methyl-3-oxo-4-hexenoyl-CoA + CoA <=> 3-Methylcrotonyl-CoA + Acetyl-CoA (R08095, EC 2.3.1.16). Catalysed by acetyl-CoA acyltransferase: SAB0170c.
